One subsystem of KB18 (AGStecher/OMM12-Resource), a genome-scale metabolic model of Acutalibacter muris: 9 reactions and 6 genes.

reaction | equation | compartment | EC | gene rule | PMID
Acetate:CoA ligase (AMP-forming) | ATP + CoA + Acetate -> H+ + AMP + PPi + Acetyl-CoA | cytosol | 6.2.1.1 | QQR32056_1 | -
pyruvate ferredoxin oxidoreductase | CO2 + H+ + Acetyl-CoA + 2 Reducedferredoxin <-> Pyruvate + CoA + 2 Oxidizedferredoxin | cytosol | 1.2.7.1 | - | -
2-oxobutanoate:ferredoxin 2-oxidoreductase (CoA-propionylating) | CoA + 2-Oxobutyrate + 2 Oxidizedferredoxin -> CO2 + H+ + Propionyl-CoA + 2 Reducedferredoxin | cytosol | 1.2.7.7 | QQR29670_1 and QQR32127_1 | -
ATP:acetate phosphotransferase | ATP + Acetate <-> ADP + Acetylphosphate | cytosol | 2.7.2.1 | QQR28960_1 | -
ATP:acetate adenylyltransferase | ATP + Acetate -> PPi + Acetyl adenylate | cytosol | 6.2.1.1 | QQR32056_1 | -
acetyl adenylate:CoA acetyltransferase | CoA + Acetyl adenylate -> H+ + AMP + Acetyl-CoA | cytosol | 6.2.1.1 | QQR32056_1 | -
Formate:tetrahydrofolate ligase (ADP-forming) | ATP + Formate + Tetrahydrofolate -> ADP + Phosphate + 10-Formyltetrahydrofolate | cytosol | 6.3.4.3 | QQR30298_1 | -
5,10-Methenyltetrahydrofolate 5-hydrolase(decyclizing) | H2O + 5-10-Methenyltetrahydrofolate <-> H+ + 10-Formyltetrahydrofolate | cytosol | 3.5.4.9 | QQR30290_1 | -
5,10-methylenetetrahydrofolate:NADP+ oxidoreductase | NADP + 5-10-Methylenetetrahydrofolate <-> NADPH + 5-10-Methenyltetrahydrofolate | cytosol | 1.5.1.5 | QQR30290_1 | -

Subsystem: reductive glycine pathway of autotrophic CO2 fixation